One subsystem of AGORA 1.03 Geobacillus vulcani PSS1, a genome-scale metabolic model of Geobacillus vulcani PSS1: 197 reactions and 148 genes (part 2 of 2).

reaction | equation | compartment | EC | gene rule | PMID
Mercury (Hg+2) ABC transporter | ATP [cytosol] + H2O [cytosol] + Hg2+ [cytosol] -> ADP [cytosol] + H+ [cytosol] + Hg2+ [extracellular space] + phosphate [cytosol] | several | - | g.241237.CDS.992 or g.241237.CDS.7 | -
L-histidine reversible transport via proton symport | H+ [extracellular space] + L-histidine [extracellular space] <-> H+ [cytosol] + L-histidine [cytosol] | several | - | - | -
Hypoxanthine transport irreversible | Hypoxanthine [extracellular space] -> Hypoxanthine [cytosol] | several | - | g.241237.CDS.1548 | -
L-isoleucine transport via ABC system | ATP [cytosol] + H2O [cytosol] + L-isoleucine [extracellular space] -> ADP [cytosol] + H+ [cytosol] + L-isoleucine [cytosol] + phosphate [cytosol] | several | - | (g.241237.CDS.3273 or g.241237.CDS.1716 or g.241237.CDS.1531) or (g.241237.CDS.3315 or g.241237.CDS.1328 or g.241237.CDS.1468) or (g.241237.CDS.1181 or g.241237.CDS.3430 or g.241237.CDS.3053 or g.241237.CDS.1482) or (g.241237.CDS.3107 or g.241237.CDS.1420 or g.241237.CDS.2930 or g.241237.CDS.1365) or (g.241237.CDS.3020 or g.241237.CDS.1431 or g.241237.CDS.1129 or g.241237.CDS.3149) | -
L-isoleucine reversible transport via proton symport | H+ [extracellular space] + L-isoleucine [extracellular space] <-> H+ [cytosol] + L-isoleucine [cytosol] | several | - | g.241237.CDS.1176 | -
Indole-3-acetate transport in via proton symport reversible | H+ [extracellular space] + indole-3-acetate [extracellular space] <-> H+ [cytosol] + indole-3-acetate [cytosol] | several | - | - | -
Transport of Inosine (Diffusion) | Inosine [extracellular space] <-> Inosine [cytosol] | several | - | - | -
isethionate transport via ABC system | ATP [cytosol] + H2O [cytosol] + Isethionic acid [extracellular space] -> ADP [cytosol] + H+ [cytosol] + Isethionic acid [cytosol] + phosphate [cytosol] | several | - | g.241237.CDS.1231 and (g.241237.CDS.895 or g.241237.CDS.996) and g.241237.CDS.1269 | -
lactose transport via ABC system (import) | ATP [cytosol] + H2O [cytosol] + Lactose [extracellular space] -> ADP [cytosol] + H+ [cytosol] + Lactose [cytosol] + phosphate [cytosol] | several | - | - | -
L-cysteate transport via ABC system | L-cysteate(1-) [extracellular space] + ATP [cytosol] + H2O [cytosol] -> L-cysteate(1-) [cytosol] + ADP [cytosol] + H+ [cytosol] + phosphate [cytosol] | several | - | g.241237.CDS.1231 and (g.241237.CDS.996 or g.241237.CDS.895) and g.241237.CDS.1269 | -
L-leucine transport via ABC system | ATP [cytosol] + H2O [cytosol] + L-leucine [extracellular space] -> ADP [cytosol] + H+ [cytosol] + L-leucine [cytosol] + phosphate [cytosol] | several | - | (g.241237.CDS.3273 or g.241237.CDS.1531 or g.241237.CDS.1716) or (g.241237.CDS.1468 or g.241237.CDS.1328 or g.241237.CDS.3315) or (g.241237.CDS.1181 or g.241237.CDS.3430 or g.241237.CDS.3053 or g.241237.CDS.1482) or (g.241237.CDS.1365 or g.241237.CDS.3107 or g.241237.CDS.1420 or g.241237.CDS.2930) or (g.241237.CDS.3020 or g.241237.CDS.1431 or g.241237.CDS.1129 or g.241237.CDS.3149) | -
L-leucine reversible transport via proton symport | H+ [extracellular space] + L-leucine [extracellular space] <-> H+ [cytosol] + L-leucine [cytosol] | several | - | g.241237.CDS.1176 | -
L-lysine reversible transport via proton symport | H+ [extracellular space] + L-lysinium(1+) [extracellular space] <-> H+ [cytosol] + L-lysinium(1+) [cytosol] | several | - | - | -
L-Lactate Reversible Transport via Proton Symport | H+ [extracellular space] + (S)-lactate [extracellular space] <-> H+ [cytosol] + (S)-lactate [cytosol] | several | - | g.241237.CDS.832 or g.241237.CDS.814 | -
maltohexaose transport via ABC system | ATP [cytosol] + H2O [cytosol] + Maltohexaose [extracellular space] -> ADP [cytosol] + H+ [cytosol] + Maltohexaose [cytosol] + phosphate [cytosol] | several | - | (g.241237.CDS.53 or g.241237.CDS.1935) or (g.241237.CDS.133 or g.241237.CDS.2041) or g.241237.CDS.883 or (g.241237.CDS.2689 or g.241237.CDS.850) | -
Maltotriose transport via ABC system | ATP [cytosol] + H2O [cytosol] + maltotriose [extracellular space] -> ADP [cytosol] + H+ [cytosol] + maltotriose [cytosol] + phosphate [cytosol] | several | 3.6.3 | g.241237.CDS.883 and (g.241237.CDS.850 or g.241237.CDS.2689) and (g.241237.CDS.2041 or g.241237.CDS.133) and (g.241237.CDS.53 or g.241237.CDS.1935) | -
maltose transport via ABC system | ATP [cytosol] + H2O [cytosol] + Maltose [extracellular space] -> ADP [cytosol] + H+ [cytosol] + Maltose [cytosol] + phosphate [cytosol] | several | 3.6.3.19 | g.241237.CDS.883 or ((g.241237.CDS.929 or g.241237.CDS.2231) and g.241237.CDS.2344 and (g.241237.CDS.1805 or g.241237.CDS.1901)) or g.241237.CDS.883 or ((g.241237.CDS.850 or g.241237.CDS.2689) and (g.241237.CDS.1935 or g.241237.CDS.53) and (g.241237.CDS.133 or g.241237.CDS.2041)) | -
maltose transport via PEP:Pyr PTS | Maltose [extracellular space] + Phosphoenolpyruvate [cytosol] -> Maltose 6-phosphate [cytosol] + pyruvate [cytosol] | several | - | g.241237.CDS.796 and unknown gene and g.241237.CDS.454 and unknown gene | -
Malate transport via proton symport (2 H) | 2 H+ [extracellular space] + (S)-malate(2-) [extracellular space] -> 2 H+ [cytosol] + (S)-malate(2-) [cytosol] | several | - | g.241237.CDS.302 | -
L-malate reversible transport via proton symport | H+ [extracellular space] + (S)-malate(2-) [extracellular space] <-> H+ [cytosol] + (S)-malate(2-) [cytosol] | several | - | - | -
mannose transport via ABC transporter | ATP [cytosol] + H2O [cytosol] + D-Mannose [extracellular space] -> ADP [cytosol] + H+ [cytosol] + D-Mannose [cytosol] + phosphate [cytosol] | several | - | - | -
D-mannose transport via PEP:Pyr PTS | D-Mannose [extracellular space] + Phosphoenolpyruvate [cytosol] -> D-Mannose 6-phosphate [cytosol] + pyruvate [cytosol] | several | - | unknown gene and g.241237.CDS.454 and unknown gene and g.241237.CDS.796 and unknown gene | -
melibiose transport via ABC system (import) | ATP [cytosol] + H2O [cytosol] + Melibiose [extracellular space] -> ADP [cytosol] + H+ [cytosol] + Melibiose [cytosol] + phosphate [cytosol] | several | - | - | -
L-methionyl-L-alanine transport via ABC system | ATP [cytosol] + H2O [cytosol] + L-methionyl-L-alanine [extracellular space] -> ADP [cytosol] + H+ [cytosol] + L-methionyl-L-alanine [cytosol] + phosphate [cytosol] | several | - | (g.241237.CDS.652 or g.241237.CDS.0) or g.241237.CDS.669 or (g.241237.CDS.355 or g.241237.CDS.774) or g.241237.CDS.598 or g.241237.CDS.707 | -
D-methionine transport via ABC system | ATP [cytosol] + H2O [cytosol] + D-Methionine [extracellular space] -> ADP [cytosol] + H+ [cytosol] + D-Methionine [cytosol] + phosphate [cytosol] | several | - | unknown gene and (g.241237.CDS.1781 or g.241237.CDS.1662) and (g.241237.CDS.1586 or g.241237.CDS.1194) | -
L-methionine S-oxide transport via ABC system | ATP [cytosol] + H2O [cytosol] + L-Methionine Sulfoxide [extracellular space] -> ADP [cytosol] + H+ [cytosol] + L-Methionine Sulfoxide [cytosol] + phosphate [cytosol] | several | - | unknown gene and (g.241237.CDS.1662 or g.241237.CDS.1781) and (g.241237.CDS.1586 or g.241237.CDS.1194) | -
L-methionine-S-oxide reductase, reversible | L-Methionine Sulfoxide + Reduced thioredoxin <-> H2O + L-methionine + Oxidized thioredoxin | cytosol | - | g.241237.CDS.1307 | -
L-methionine reversible transport via proton symport | H+ [extracellular space] + L-methionine [extracellular space] <-> H+ [cytosol] + L-methionine [cytosol] | several | - | - | -
L-methionine R-oxide transport via ABC system | ATP [cytosol] + H2O [cytosol] + L-methionine-R-sulfoxide [extracellular space] -> ADP [cytosol] + H+ [cytosol] + L-methionine-R-sulfoxide [cytosol] + phosphate [cytosol] | several | - | unknown gene and (g.241237.CDS.1781 or g.241237.CDS.1662) and (g.241237.CDS.1586 or g.241237.CDS.1194) | -
L-methionine transport via ABC system | ATP [cytosol] + H2O [cytosol] + L-methionine [extracellular space] -> ADP [cytosol] + H+ [cytosol] + L-methionine [cytosol] + phosphate [cytosol] | several | - | unknown gene and (g.241237.CDS.1194 or g.241237.CDS.1586) and (g.241237.CDS.1781 or g.241237.CDS.1662) | -
Menaquinone Secretion/ Uptake (Menaquinone 8) | Menaquinone 8 [cytosol] <-> Menaquinone 8 [extracellular space] | several | - | - | -
mannitol transport via PEP:Pyr PTS | D-Mannitol [extracellular space] + Phosphoenolpyruvate [cytosol] -> D-Mannitol 1-phosphate [cytosol] + pyruvate [cytosol] | several | - | g.241237.CDS.2352 and g.241237.CDS.796 and g.241237.CDS.2352 and g.241237.CDS.454 and g.241237.CDS.2159 | -
manganese transport in via proton symport | H+ [extracellular space] + Mn2+ [extracellular space] -> H+ [cytosol] + Mn2+ [cytosol] | several | - | unknown gene | -
MOPS transport via ABC system | ATP [cytosol] + H2O [cytosol] + 3-(n-Morpholino)Propanesulfonic Acid [extracellular space] -> ADP [cytosol] + H+ [cytosol] + 3-(n-Morpholino)Propanesulfonic Acid [cytosol] + phosphate [cytosol] | several | - | g.241237.CDS.1269 and g.241237.CDS.1231 and (g.241237.CDS.895 or g.241237.CDS.996) | -
methanesulfonate transport via ABC system (periplasm) | ATP [cytosol] + H2O [cytosol] + methanesulfonate [extracellular space] -> ADP [cytosol] + H+ [cytosol] + methanesulfonate [cytosol] + phosphate [cytosol] | several | - | g.241237.CDS.1231 and (g.241237.CDS.895 or g.241237.CDS.996) and g.241237.CDS.1269 | -
Nicotinic acid transport by proton symport reversible | H+ [cytosol] + Nicotinate [cytosol] <-> H+ [extracellular space] + Nicotinate [extracellular space] | several | - | - | -
Sodium Proton Antiporter (H:Na Is 1:1) | H+ [extracellular space] + Sodium [cytosol] <-> H+ [cytosol] + Sodium [extracellular space] | several | - | (g.241237.CDS.2086 or g.241237.CDS.65) or ((g.241237.CDS.65 or g.241237.CDS.2086) and unknown gene) | -
Transport of Ammonium ion | Ammonium [extracellular space] <-> Ammonium [cytosol] | several | - | g.241237.CDS.2367 or g.241237.CDS.3218 | -
nitrite transport in via proton symport, reversible | H+ [extracellular space] + Nitrite [extracellular space] <-> H+ [cytosol] + Nitrite [cytosol] | several | - | g.241237.CDS.1911 or g.241237.CDS.1336 | -
nitrate transport in via proton symport | H+ [extracellular space] + Nitrate [extracellular space] -> H+ [cytosol] + Nitrate [cytosol] | several | - | g.241237.CDS.1336 or g.241237.CDS.1911 | -
O2 Transport (Diffusion) | O2 [extracellular space] <-> O2 [cytosol] | several | - | unknown gene | -
Octadecanoate transport via proton symport | H+ [extracellular space] + octadecanoate (n-C18:0) [extracellular space] -> H+ [cytosol] + octadecanoate (n-C18:0) [cytosol] | several | - | unknown gene | -
Fatty Acid Transport via Diffusion | octadecenoate (n-C18:1) [extracellular space] <-> octadecenoate (n-C18:1) [cytosol] | several | - | - | -
phenylacetate transport in via proton symporter | H+ [extracellular space] + phenylacetate [extracellular space] <-> H+ [cytosol] + phenylacetate [cytosol] | several | - | - | -
Lead (Pb+2) ABC transporter | ATP [cytosol] + H2O [cytosol] + Lead [cytosol] -> ADP [cytosol] + H+ [cytosol] + Lead [extracellular space] + phosphate [cytosol] | several | - | g.241237.CDS.992 or g.241237.CDS.7 | -
L-phenylalanine reversible transport via proton symport | H+ [extracellular space] + L-phenylalanine [extracellular space] <-> H+ [cytosol] + L-phenylalanine [cytosol] | several | - | g.241237.CDS.3324 and unknown gene | -
phosphate transport via ABC system | ATP [cytosol] + H2O [cytosol] + phosphate [extracellular space] -> ADP [cytosol] + H+ [cytosol] + 2 phosphate [cytosol] | several | 3.6.3.27 | (g.241237.CDS.2100 or g.241237.CDS.932) and g.241237.CDS.2622 and (g.241237.CDS.1779 or g.241237.CDS.2374) and (g.241237.CDS.1616 or g.241237.CDS.2709) | -
Transport of Orthophosphate | H+ [extracellular space] + phosphate [extracellular space] <-> H+ [cytosol] + phosphate [cytosol] | several | - | g.241237.CDS.1512 | -
PIt7ir | 3 Sodium [extracellular space] + phosphate [extracellular space] -> 3 Sodium [cytosol] + phosphate [cytosol] | several | - | g.241237.CDS.2376 | -
propionate transporter, irreversible | propionate [cytosol] -> propionate [extracellular space] | several | - | - | -
Diphosphate export via proton symport | H+ [cytosol] + Diphosphate [cytosol] -> H+ [extracellular space] + Diphosphate [extracellular space] | several | - | g.241237.CDS.1512 | -
3-phenylpropionate transport via proton symport, reversible | H+ [extracellular space] + Phenylpropanoate [extracellular space] <-> H+ [cytosol] + Phenylpropanoate [cytosol] | several | - | g.241237.CDS.1301 | -
Transport of Proline via Pat4 | L-proline [extracellular space] <-> L-proline [cytosol] | several | - | g.241237.CDS.125 | -
L-proline transport via ABC system | ATP [cytosol] + H2O [cytosol] + L-proline [extracellular space] -> ADP [cytosol] + H+ [cytosol] + phosphate [cytosol] + L-proline [cytosol] | several | - | g.241237.CDS.656 or g.241237.CDS.532 | -
L proline transport in via proton symport | H+ [extracellular space] + L-proline [extracellular space] -> H+ [cytosol] + L-proline [cytosol] | several | - | g.241237.CDS.125 | -
Na+/Proline-L Symporter | Sodium [extracellular space] + L-proline [extracellular space] -> Sodium [cytosol] + L-proline [cytosol] | several | - | g.241237.CDS.2431 | -
Putrescine-ABC transport | ATP [cytosol] + H2O [cytosol] + Putrescine [extracellular space] -> ADP [cytosol] + H+ [cytosol] + phosphate [cytosol] + Putrescine [cytosol] | several | 3.6.3.31 | unknown gene and g.241237.CDS.216 and (g.241237.CDS.1851 or g.241237.CDS.608) and g.241237.CDS.376 and g.241237.CDS.471 and unknown genes | -
Pyridoxamine transport via ECF transporter | ATP [cytosol] + H2O [cytosol] + Pyridoxamine [extracellular space] -> ADP [cytosol] + H+ [cytosol] + phosphate [cytosol] + Pyridoxamine [cytosol] | several | - | - | -
Pyridoxine transport via ECF transporter | ATP [cytosol] + H2O [cytosol] + Pyridoxine [extracellular space] -> ADP [cytosol] + H+ [cytosol] + phosphate [cytosol] + Pyridoxine [cytosol] | several | - | - | -
Pyridoxal transport via ECF transporter | ATP [cytosol] + H2O [cytosol] + Pyridoxal [extracellular space] -> ADP [cytosol] + H+ [cytosol] + phosphate [cytosol] + Pyridoxal [cytosol] | several | - | - | -
Ubiquinone-8 uptake via ABC transporter | ATP [cytosol] + H2O [cytosol] + Ubiquinone-8 [extracellular space] -> ADP [cytosol] + H+ [cytosol] + phosphate [cytosol] + Ubiquinone-8 [cytosol] | several | - | - | -
raffinose transport via ABC system (import) | ATP [cytosol] + H2O [cytosol] + Raffinose [extracellular space] -> ADP [cytosol] + H+ [cytosol] + phosphate [cytosol] + Raffinose [cytosol] | several | - | - | -
riboflavin transport in via proton symport reversible | H+ [extracellular space] + Riboflavin [extracellular space] <-> H+ [cytosol] + Riboflavin [cytosol] | several | - | g.241237.CDS.2437 | -
salicin transport via PEP:Pyr PTS | Phosphoenolpyruvate [cytosol] + Salicin [extracellular space] -> pyruvate [cytosol] + Salicin 6-phosphate [cytosol] | several | - | unknown genes and g.241237.CDS.454 and unknown gene and g.241237.CDS.796 | -
D sorbitol transport via PEPPyr PTS | Phosphoenolpyruvate [cytosol] + D-glucitol [extracellular space] -> pyruvate [cytosol] + D-Sorbitol 6-phosphate [cytosol] | several | - | g.241237.CDS.796 and unknown genes and g.241237.CDS.454 | -
L-serine reversible transport via proton symport | H+ [extracellular space] + L-serine [extracellular space] <-> H+ [cytosol] + L-serine [cytosol] | several | - | - | -
Siroheme transport via ABC system | ATP [cytosol] + H2O [cytosol] + Siroheme [extracellular space] -> ADP [cytosol] + H+ [cytosol] + phosphate [cytosol] + Siroheme [cytosol] | several | - | - | -
sulfate transport in via proton symport | H+ [extracellular space] + sulfate [extracellular space] <-> H+ [cytosol] + sulfate [cytosol] | several | - | - | -
spermidine transport via ABC system | ATP [cytosol] + H2O [cytosol] + Spermidine [extracellular space] -> ADP [cytosol] + H+ [cytosol] + phosphate [cytosol] + Spermidine [cytosol] | several | 3.6.3.31 | unknown genes and g.241237.CDS.471 and g.241237.CDS.216 and (g.241237.CDS.608 or g.241237.CDS.1851) and g.241237.CDS.376 and unknown gene | -
sucrose transport via PEP:Pyr PTS | Phosphoenolpyruvate [cytosol] + Sucrose [extracellular space] -> pyruvate [cytosol] + Sucrose 6-phosphate [cytosol] | several | - | g.241237.CDS.796 and g.241237.CDS.1601 and g.241237.CDS.454 and g.241237.CDS.1601 | -
sulfoacetate transport via ABC system | ATP [cytosol] + H2O [cytosol] + sulfoacetate [extracellular space] -> ADP [cytosol] + H+ [cytosol] + phosphate [cytosol] + sulfoacetate [cytosol] | several | - | (g.241237.CDS.895 or g.241237.CDS.996) and g.241237.CDS.1231 and g.241237.CDS.1269 | -
taurine transport via ABC system | ATP [cytosol] + H2O [cytosol] + Taurine [extracellular space] -> ADP [cytosol] + H+ [cytosol] + phosphate [cytosol] + Taurine [cytosol] | several | 3.6.3.36 | g.241237.CDS.1269 and (g.241237.CDS.996 or g.241237.CDS.895) and g.241237.CDS.1231 | -
Thymidine Transport in via Proton Symport Reversible | H+ [extracellular space] + Thymidine [extracellular space] <-> H+ [cytosol] + Thymidine [cytosol] | several | - | - | -
thiamine transport via ABC system | ATP [cytosol] + H2O [cytosol] + Thiamin [extracellular space] -> ADP [cytosol] + H+ [cytosol] + phosphate [cytosol] + Thiamin [cytosol] | several | - | g.241237.CDS.860 and g.241237.CDS.307 and unknown gene | -
L-threonine reversible transport via proton symport | H+ [extracellular space] + L-threonine [extracellular space] <-> H+ [cytosol] + L-threonine [cytosol] | several | - | - | -
trehalose transport via PEP:Pyr PTS | Phosphoenolpyruvate [cytosol] + Trehalose [extracellular space] -> pyruvate [cytosol] + alpha,alpha-Trehalose 6-phosphate [cytosol] | several | 2.7.1.69 | g.241237.CDS.454 and g.241237.CDS.2157 and g.241237.CDS.2157 and g.241237.CDS.796 | -
L-tryptophan reversible transport via proton symport | H+ [extracellular space] + L-tryptophan [extracellular space] <-> H+ [cytosol] + L-tryptophan [cytosol] | several | - | g.241237.CDS.636 or g.241237.CDS.3324 | -
L-tyrosine reversible transport via proton symport | H+ [extracellular space] + L-tyrosine [extracellular space] <-> H+ [cytosol] + L-tyrosine [cytosol] | several | - | g.241237.CDS.3324 | -
uracil transport in via proton symport | H+ [extracellular space] + uracil [extracellular space] -> H+ [cytosol] + uracil [cytosol] | several | - | g.241237.CDS.2950 | -
Uridine Transport in via Proton Symport Reversible | H+ [extracellular space] + Uridine [extracellular space] <-> H+ [cytosol] + Uridine [cytosol] | several | - | - | -
L-valine transport via ABC system | ATP [cytosol] + H2O [cytosol] + L-valine [extracellular space] -> ADP [cytosol] + H+ [cytosol] + phosphate [cytosol] + L-valine [cytosol] | several | - | (g.241237.CDS.1531 or g.241237.CDS.1716 or g.241237.CDS.3273) or (g.241237.CDS.3315 or g.241237.CDS.1328 or g.241237.CDS.1468) or (g.241237.CDS.3430 or g.241237.CDS.1181 or g.241237.CDS.3053 or g.241237.CDS.1482) or (g.241237.CDS.1365 or g.241237.CDS.2930 or g.241237.CDS.3107 or g.241237.CDS.1420) or (g.241237.CDS.1129 or g.241237.CDS.3149 or g.241237.CDS.3020 or g.241237.CDS.1431) | -
L-valine reversible transport via proton symport | H+ [extracellular space] + L-valine [extracellular space] <-> H+ [cytosol] + L-valine [cytosol] | several | - | g.241237.CDS.1176 | -
xanthine transport in via proton symport | H+ [extracellular space] + Xanthine [extracellular space] -> H+ [cytosol] + Xanthine [cytosol] | several | - | g.241237.CDS.3096 | -
D-xylose transport via ABC system | ATP [cytosol] + H2O [cytosol] + aldehydo-D-xylose [extracellular space] -> ADP [cytosol] + H+ [cytosol] + phosphate [cytosol] + aldehydo-D-xylose [cytosol] | several | - | - | -
Major Facilitator (Mfs) Tcdb:2.A.18.6.3 | L-glutamate(1-) [extracellular space] + Sodium [extracellular space] -> L-glutamate(1-) [cytosol] + Sodium [cytosol] | several | - | g.241237.CDS.1869 or g.241237.CDS.2266 | -
Major Facilitator(MFS) TCDB:2.A.1.14.6 | Chloride [extracellular space] <-> Chloride [cytosol] | several | - | unknown gene | -
Aspartate transport via proton symport (2 H) | L-aspartate(1-) [extracellular space] + 2 H+ [extracellular space] <-> L-aspartate(1-) [cytosol] + 2 H+ [cytosol] | several | - | g.241237.CDS.302 | -
Diffusion of Aspartate into Blood | L-aspartate(1-) [cytosol] -> L-aspartate(1-) [extracellular space] | several | - | - | -
cobalt transport in/out via permease (no H+) | Co2+ [cytosol] <-> Co2+ [extracellular space] | several | - | g.241237.CDS.619 or g.241237.CDS.3411 or g.241237.CDS.3213 | -
Cobalt transport via ABC system | ATP [cytosol] + Co2+ [extracellular space] + H2O [cytosol] -> ADP [cytosol] + Co2+ [cytosol] + H+ [cytosol] + phosphate [cytosol] | several | - | - | -
Copper transport via ABC system | ATP [cytosol] + Cu2+ [extracellular space] + H2O [cytosol] -> ADP [cytosol] + Cu2+ [cytosol] + H+ [cytosol] + phosphate [cytosol] | several | 3.6.3.4 | g.241237.CDS.7 or g.241237.CDS.992 | -
Copper export via ATPase | ATP [cytosol] + Cu2+ [cytosol] + H2O [cytosol] -> ADP [cytosol] + Cu2+ [extracellular space] + H+ [cytosol] + phosphate [cytosol] | several | 3.6.3, 3.6.3.4 | g.241237.CDS.992 or g.241237.CDS.7 | -
Fumarate transport via diffusion | Fumarate [cytosol] <-> Fumarate [extracellular space] | several | - | g.241237.CDS.658 or g.241237.CDS.200 | -
Fumarate transport via proton symport (2 H) | Fumarate [extracellular space] + 2 H+ [extracellular space] -> Fumarate [cytosol] + 2 H+ [cytosol] | several | - | g.241237.CDS.302 | -
magnesium transport via ABC system | ATP [cytosol] + H2O [cytosol] + magnesium [extracellular space] -> ADP [cytosol] + H+ [cytosol] + magnesium [cytosol] + phosphate [cytosol] | several | 3.6.3.2 | unknown gene | -
magnesium transport in/out via permease (no H+) | magnesium [cytosol] <-> magnesium [extracellular space] | several | - | g.241237.CDS.3411 or g.241237.CDS.619 or g.241237.CDS.3213 | -
D-ribose transport out via ABC system | ATP [cytosol] + H2O [cytosol] + D-ribose [cytosol] -> ADP [cytosol] + H+ [cytosol] + phosphate [cytosol] + D-ribose [extracellular space] | several | - | g.241237.CDS.234 and g.241237.CDS.12 and unknown gene and g.241237.CDS.1742 | -
D-ribose transport via ABC system | ATP [cytosol] + H2O [cytosol] + D-ribose [extracellular space] -> ADP [cytosol] + H+ [cytosol] + phosphate [cytosol] + D-ribose [cytosol] | several | 3.6.3.17 | g.241237.CDS.12 and unknown gene and g.241237.CDS.1742 and g.241237.CDS.234 | -
Succinate transport via diffusion | Succinate [cytosol] <-> Succinate [extracellular space] | several | - | - | -
succinate transport via proton symport (2 H) | 2 H+ [extracellular space] + Succinate [extracellular space] -> 2 H+ [cytosol] + Succinate [cytosol] | several | - | g.241237.CDS.302 | -

Subsystem: Transport, extracellular